One subsystem of Brevundimonas-naejangsanensis (paromita98/RECONSTRUCTION-OF-GENOME-SCALE-METABOLIC-MODEL), a genome-scale metabolic model of Brevundimonas naejangsanensis: 8 reactions and 9 genes.

1. L-homocysteine hydrogen-sulfide-lyase (deaminating; 2-oxobutanoate-forming), EC 4.4.1.2
   H2O + Homocysteine -> H+ + NH3 + 2-Oxobutyrate + H2S  (cytosol)
   Genes: NZ_CP032707_1_117139_118419 or NZ_CP032707_1_2207076_2208209 or NZ_CP032707_1_457311_458441 or NZ_CP032707_1_954605_955834
   KEGG R01283; MetaNetX MNXR106902

2. L-serine hydro-lyase (adding hydrogen sulfide, L-cysteine-forming), EC 4.2.1.22, 4.2.1.21
   H+ + L-Serine + H2S <-> H2O + L-Cysteine  (cytosol)
   Genes: NZ_CP032707_1_2205674_2207035
   KEGG R00891; MetaNetX MNXR96986

3. L-Cysteine hydrogen-sulfide-lyase (deaminating; pyruvate-forming), EC 4.4.1.1, 4.2.1.15
   H2O + L-Cysteine -> H+ + Pyruvate + NH3 + H2S  (cytosol)
   Genes: NZ_CP032707_1_117154_118422 or NZ_CP032707_1_2207085_2208209 or NZ_CP032707_1_2831237_2832364 or NZ_CP032707_1_457311_458441 or NZ_CP032707_1_954593_955837
   KEGG R00782; MetaNetX MNXR96994

4. L-homocysteine hydrogen-sulfide-lyase, EC 4.4.1.2
   Homocysteine <-> H+ + H2S + 2-Aminobut-2-enoate  (cytosol)
   Genes: NZ_CP032707_1_117139_118419 or NZ_CP032707_1_2207076_2208209 or NZ_CP032707_1_457311_458441 or NZ_CP032707_1_954605_955834
   KEGG R08633; MetaNetX MNXR112153

5. 2-Aminobut-2-enoate aminohydrolase (spontaneous), EC 4.4.1.1, 4.2.1.15
   H2O + 2-Aminobut-2-enoate -> NH3 + 2-Oxobutyrate  (cytosol)
   Genes: NZ_CP032707_1_117139_118419 or NZ_CP032707_1_2207085_2208209 or NZ_CP032707_1_457311_458441 or NZ_CP032707_1_954605_955834
   KEGG R08637; MetaNetX MNXR112157

6. L-Serine hydro-lyase (adding homocysteine), EC 4.2.1.22, 4.2.1.21
   L-Serine + Homocysteine <-> H2O + Cystathionine  (cytosol)
   Genes: NZ_CP032707_1_2205674_2207035
   KEGG R01289; MetaNetX MNXR106903

7. L-Serine hydro-lyase (adding homocysteine), EC 4.2.1.22, 4.2.1.21
   L-Serine + Selenohomocysteine <-> H2O + Selenocystathionine  (cytosol)
   Genes: NZ_CP032707_1_2205674_2207035
   KEGG R04942; MetaNetX MNXR104317

8. L-serine hydro-lyase (adding homocysteine; L-cystathionine-forming), EC 4.2.1.22, 4.2.1.21
   L-Serine + Homocysteine <-> H2O + (2R)-2-azaniumyl-4-{[(2R)-2-azaniumyl-2-carboxylatoethyl]sulfanyl}butanoate  (cytosol)
   Genes: NZ_CP032707_1_2205674_2207035

Subsystem: hydrogen sulfide biosynthesis II (mammalian)